Gut microbiome atlas model msp_0392: Tyrosine metabolism
Organism: Firmicutes bacterium CAG:238 (metagenomic species pangenome msp_0392)
7 reactions.
The model file names no subsystems; reactions are grouped by the subsystem or pathway that their identifiers have in BiGG, VMH, KEGG or MetaCyc, so a group may be only a fragment of its pathway.

reaction | equation | compartment | EC | gene rule | PMID
S-Adenosyl-L-methionine:catechol O-methyltransferase | S-Adenosyl-L-methionine + Arterenol => S-Adenosyl-homocysteine + H+ + L-Normetanephrine | cytosol | 2.1.1.6 | - | -
S-Adenosyl-L-methionine:catechol O-methyltransferase | S-Adenosyl-L-methionine + Homoprotocatechuate <=> S-Adenosyl-homocysteine + H+ + Homovanillate | cytosol | 2.1.1.6 | - | -
S-Adenosyl-L-methionine:catechol O-methyltransferase | S-Adenosyl-L-methionine + Dihydroxymandelic acid <=> S-Adenosyl-homocysteine + H+ + Vanillylmandelic acid | cytosol | 2.1.1.6 | - | -
S-Adenosyl-L-methionine:catechol O-methyltransferase | S-Adenosyl-L-methionine + L-Adrenaline => S-Adenosyl-homocysteine + H+ + L-Metanephrine | cytosol | 2.1.1.6 | - | -
S-Adenosyl-L-methionine:catechol O-methyltransferase | S-Adenosyl-L-methionine + Dopamine => S-Adenosyl-homocysteine + H+ + 3-Methoxytyramine | cytosol | 2.1.1.6 | - | -
3,4-Dihydroxyphenylethyleneglycol:NAD+ oxidoreductase | NADH + H+ + 3,4-Dihydroxymandelaldehyde => NAD + 3,4-Dihydroxyphenylethyleneglycol | cytosol | 1.1.1.1 | - | -
S-Adenosyl-L-methionine:catechol O-methyltransferase | S-Adenosyl-L-methionine + 3,4-Dihydroxyphenylethyleneglycol => S-Adenosyl-homocysteine + H+ + 3-Methoxy-4-hydroxyphenylethyleneglycol | cytosol | 2.1.1.6 | - | -